Fatty acid activation in an organism or community that the file does not name
Subsystem of SRR9222279.asm1 (Gibbons-Lab/2021_microbiome_course_data), a genome-scale metabolic model of an organism or community that the file does not name. It holds 5 reactions and 1 gene.
The model file names no subsystems; reactions are grouped by the subsystem or pathway that their identifiers have in BiGG, VMH, KEGG or MetaCyc, so a group may be only a fragment of its pathway.

1. Fatty acid  CoA ligase  hexadecanoate (FACOAL160), EC 6.2.1.3
   ATP + CoA + Hexadecanoate (n-C16:0) → AMP + Palmitoyl-CoA (n-C16:0CoA) + Diphosphate  (cytosol)
   Genes: k141_28_44

2. Fatty acid  CoA ligase  hexadecenoate (FACOAL161)
   ATP + CoA + Hexadecenoate (n-C16:1) → AMP + Hexadecenoyl-CoA (n-C16:1CoA) + Diphosphate  (cytosol)
   Genes: k141_28_44

3. Fatty acid  CoA ligase  octadecanoate (FACOAL180), EC 6.2.1.3
   ATP + CoA + Octadecanoate (n-C18:0) → AMP + Diphosphate + Stearoyl-CoA (n-C18:0CoA)  (cytosol)
   Genes: k141_28_44

4. Fatty acid  CoA ligase  octadecenoate (FACOAL181)
   ATP + CoA + Octadecenoate (n-C18:1) → AMP + Octadecenoyl-CoA (n-C18:1CoA) + Diphosphate  (cytosol)
   Genes: k141_28_44

5. Fatty-acid--CoA ligase (octanoate) (FACOAL80), EC 6.2.1.3
   ATP + CoA + Octanoate (n-C8:0) → AMP + Octanoyl-CoA (n-C8:0CoA) + Diphosphate  (cytosol)
   Genes: k141_28_44